Cardiolipin Biosynthesis CL(22:6(4Z,7Z,10Z,13Z,16Z,19Z)/18:0/18:4(6Z,9Z,12Z,15Z)/22:5(7Z,10Z,13Z,16Z,19Z)) (SMP0319681)

Organism: Mus musculus
Category: Metabolite Pathway / Metabolic

Summary:
Cardiolipin (CL) is an important component of the inner mitochondrial membrane where it constitutes about 20% of the total lipid composition. It is essential for the optimal function of numerous enzymes that are involved in mitochondrial energy metabolism (Wikipedia). Cardiolipin biosynthesis occurs mainly in the mitochondria, but there also exists an alternative synthesis route for CDP-diacylglycerol that takes place in the endoplasmic reticulum. This second route may supplement this pathway. All membrane-localized enzymes are coloured dark green in the image. First, dihydroxyacetone phosphate (or glycerone phosphate) from glycolysis is used by the cytosolic enzyme glycerol-3-phosphate dehydrogenase [NAD(+)] to synthesize sn-glycerol 3-phosphate. Second, the mitochondrial outer membrane enzyme glycerol-3-phosphate acyltransferase esterifies an acyl-group to the sn-1 position of sn-glycerol 3-phosphate to form 1-acyl-sn-glycerol 3-phosphate (lysophosphatidic acid or LPA). Third, the enzyme 1-acyl-sn-glycerol-3-phosphate acyltransferase converts LPA into phosphatidic acid (PA or 1,2-diacyl-sn-glycerol 3-phosphate) by esterifying an acyl-group to the sn-2 position of the glycerol backbone. PA is then transferred to the inner mitochondrial membrane to continue cardiolipin synthesis. Fourth, magnesium-dependent phosphatidate cytidylyltransferase catalyzes the conversion of PA into CDP-diacylglycerol. Fifth, CDP-diacylglycerol--glycerol-3-phosphate 3-phosphatidyltransferase synthesizes phosphatidylglycerophosphate (PGP). Sixth, phosphatidylglycerophosphatase and protein-tyrosine phosphatase dephosphorylates PGP to form phosphatidylglycerol (PG). Last, cardiolipin synthase catalyzes the synthesis of cardiolipin by transferring a phosphatidyl group from a second CDP-diacylglycerol to PG. It requires a divalent metal cation cofactor.

Reactions among these elements:
1. Dihydroxyacetone phosphate + NADH => Glycerol 3-phosphate + NAD; catalyst: Glycerol-3-phosphate dehydrogenase [NAD(+)], cytoplasmic (Gpd1)
2. Docosahexaenoyl-CoA + Glycerol 3-phosphate => Coenzyme A + LysoPA(22:6(4Z,7Z,10Z,13Z,16Z,19Z)/0:0); catalyst: Glycerol-3-phosphate acyltransferase (Gpam)
3. LysoPA(22:6(4Z,7Z,10Z,13Z,16Z,19Z)/0:0) + Stearoyl-CoA => PA(22:6(4Z,7Z,10Z,13Z,16Z,19Z)/18:0) + Coenzyme A; catalyst: 1-Acyl-sn-glycerol-3-phosphate acyltransferase epsilon (Agpat5)
4. Cytidine triphosphate + PA(22:6(4Z,7Z,10Z,13Z,16Z,19Z)/18:0) => Pyrophosphate + CDP-DG(22:6(4Z,7Z,10Z,13Z,16Z,19Z)/18:0); catalyst: Phosphatidate cytidylyltransferase 2 (Cds2)
5. CDP-DG(22:6(4Z,7Z,10Z,13Z,16Z,19Z)/18:0) + Glycerol 3-phosphate => PGP(22:6(4Z,7Z,10Z,13Z,16Z,19Z)/18:0) + Cytidine monophosphate; catalyst: CDP-diacylglycerol--glycerol-3-phosphate 3-phosphatidyltransferase, mitochondrial (Pgs1)

Proteins:
Glycerol-3-phosphate dehydrogenase [NAD(+)], cytoplasmic (Gpd1, P13707); Glycerol-3-phosphate dehydrogenase [NAD(+)], cytoplasmic (Gpd1, Q5DTS5); 1-Acyl-sn-glycerol-3-phosphate acyltransferase epsilon (Agpat5, Q9D1E8); 1-acyl-sn-glycerol-3-phosphate acyltransferase epsilon (Agpat5, Q8CGN6); Phosphatidate cytidylyltransferase 2 (Cds2, Q99L43); Phosphatidate cytidylyltransferase 2 (Cds2, Q6NSU1); CDP-diacylglycerol--glycerol-3-phosphate 3-phosphatidyltransferase, mitochondrial (Pgs1, Q8BHF7); CDP-diacylglycerol--glycerol-3-phosphate 3-phosphatidyltransferase, mitochondrial (Pgs1, Q8R4R7); Phosphatidylglycerophosphatase and protein-tyrosine phosphatase 1 (Ptpmt1, Q66GT5); Phosphatidylglycerophosphatase and protein-tyrosine phosphatase 1 (Ptpmt1, Q9D622); Glycerol-3-phosphate acyltransferase; Cardiolipin synthase

Genes in the diagram:
Gpam, Crls1

Metabolites:
CDP-DG(22:6(4Z,7Z,10Z,13Z,16Z,19Z)/18:0); Coenzyme A; Cytidine monophosphate; Cytidine triphosphate; Dihydroxyacetone phosphate; Docosahexaenoyl-CoA; Glycerol 3-phosphate; Hydrogen Ion; LysoPA(22:6(4Z,7Z,10Z,13Z,16Z,19Z)/0:0); NAD; NADH; PA(22:6(4Z,7Z,10Z,13Z,16Z,19Z)/18:0); PG(16:0/16:0); PGP(22:6(4Z,7Z,10Z,13Z,16Z,19Z)/18:0); Phosphate; Pyrophosphate; Stearoyl-CoA; Water

References:
PMID 3027100, PMID 3755721, PMID 3015943, PMID 1721057, PMID 16682971, PMID 16141072